One subsystem of Methylobacillus_flagellatus_KT_SEED_model (yw595/SEED), a genome-scale metabolic model of Methylobacillus flagellatus KT: 10 reactions and 8 genes.

reaction | equation | compartment | EC | gene rule | PMID
(S)-Malate hydro-lyase | L-Malate <=> H2O + Fumarate | cytosol | 4.2.1.2 | peg.1946 | -
Succinate:CoA ligase (ADP-forming) | ATP + CoA + Succinate <=> ADP + Phosphate + Succinyl-CoA | cytosol | 6.2.1.5 | peg.1916 and peg.1917 | -
Dihydrolipoamide:NAD+ oxidoreductase | NAD + Dihydrolipoamide <=> NADH + H+ + Lipoamide | cytosol | 1.8.1.4 | peg.2100 | -
(S)-Malate:(acceptor) oxidoreductase | FAD + L-Malate <=> Oxaloacetate + FADH2 | cytosol | 1.1.99.16 | peg.12 | -
Citrate oxaloacetate-lyase ((pro-3S)-CH2COO- -> acetyl-CoA) | H2O + Acetyl-CoA + Oxaloacetate => CoA + H+ + Citrate | cytosol | 2.3.3.3 | peg.64 | -
citrate hydro-lyase | Citrate <=> Isocitrate | cytosol | 4.2.1.3 | peg.1842 | -
Isocitrate:NADP+ oxidoreductase (decarboxylating) | NADP + Isocitrate <=> NADPH + H+ + Oxalosuccinate | cytosol | 1.1.1.42 | peg.2162 | -
Oxalosuccinate:NADP+ oxidoreductase (decarboxylating) | H+ + Oxalosuccinate => CO2 + 2-Oxoglutarate | cytosol | 1.1.1.42 | peg.2162 | -
isocitrate hydro-lyase | Isocitrate <=> H2O + cis-Aconitate | cytosol | 4.2.1.3 | peg.1842 | -
citrate hydro-lyase | Citrate <=> H2O + cis-Aconitate | cytosol | 4.2.1.3 | peg.1842 | -

Genes: peg.2162, peg.1842, peg.1946, peg.64, peg.1916, peg.1917, peg.2100, peg.12

Subsystem: TCA Cycle